modelKMX_PHO (edkerk/pcSecYeastSpecies): Transport (part 84 of 101)
Organism: an organism or community that the file does not name
21476 reactions and 269 genes.
The model file names no subsystems; reactions are grouped by the subsystem or pathway that their identifiers have in BiGG, VMH, KEGG or MetaCyc, so a group may be only a fragment of its pathway.

- L-tryptophan [cytoplasm] + H+ [extracellular] → H+ [cytoplasm] + L-tryptophan [extracellular]. antiport: H+ vs L-tryptophan [e]<=>[c], encoded by KLMA_20544.
- H+ [extracellular] + L-tryptophan [extracellular] → H+ [cytoplasm] + L-tryptophan [cytoplasm]. symport: H+, L-tryptophan [e]=>[c], encoded by KLMA_80416.
- L-tryptophan [cytoplasm] + H+ [extracellular] → H+ [cytoplasm] + L-tryptophan [extracellular]. antiport: H+ vs L-tryptophan [e]<=>[c], encoded by KLMA_20151.
- H+ [extracellular] + L-tryptophan [extracellular] → H+ [cytoplasm] + L-tryptophan [cytoplasm]. symport: H+, L-tryptophan [e]=>[c], encoded by KLMA_30017.
- L-tryptophan [cytoplasm] + H+ [extracellular] → H+ [cytoplasm] + L-tryptophan [extracellular]. antiport: H+ vs L-tryptophan [e]<=>[c], encoded by KLMA_40084.
- H+ [extracellular] + L-tryptophan [extracellular] → H+ [cytoplasm] + L-tryptophan [cytoplasm]. symport: H+, L-tryptophan [e]=>[c], encoded by KLMA_60221.
- L-tryptophan [cytoplasm] + H+ [extracellular] → H+ [cytoplasm] + L-tryptophan [extracellular]. antiport: H+ vs L-tryptophan [e]<=>[c], encoded by KLMA_50139.
- H+ [extracellular] + L-tryptophan [extracellular] → H+ [cytoplasm] + L-tryptophan [cytoplasm]. symport: H+, L-tryptophan [e]=>[c], encoded by KLMA_50232.
- L-tryptophan [cytoplasm] + H+ [extracellular] → H+ [cytoplasm] + L-tryptophan [extracellular]. antiport: H+ vs L-tryptophan [e]<=>[c], encoded by KLMA_40123.
- H+ [extracellular] + L-tryptophan [extracellular] → H+ [cytoplasm] + L-tryptophan [cytoplasm]. symport: H+, L-tryptophan [e]=>[c], encoded by KLMA_30352.
- L-tryptophan [cytoplasm] + H+ [extracellular] → H+ [cytoplasm] + L-tryptophan [extracellular]. antiport: H+ vs L-tryptophan [e]<=>[c], encoded by KLMA_60074.
- H+ [extracellular] + L-tryptophan [extracellular] → H+ [cytoplasm] + L-tryptophan [cytoplasm]. symport: H+, L-tryptophan [e]=>[c], encoded by KLMA_50507.
- L-tryptophan [cytoplasm] + H+ [extracellular] → H+ [cytoplasm] + L-tryptophan [extracellular]. antiport: H+ vs L-tryptophan [e]<=>[c], encoded by KLMA_10789.
- H+ [extracellular] + L-tryptophan [extracellular] → H+ [cytoplasm] + L-tryptophan [cytoplasm]. symport: H+, L-tryptophan [e]=>[c], encoded by KLMA_10532.
- L-tryptophan [cytoplasm] + H+ [extracellular] → H+ [cytoplasm] + L-tryptophan [extracellular]. antiport: H+ vs L-tryptophan [e]<=>[c], encoded by KLMA_10394.
- H+ [extracellular] + L-tryptophan [extracellular] → H+ [cytoplasm] + L-tryptophan [cytoplasm]. symport: H+, L-tryptophan [e]=>[c], encoded by KLMA_10386.
- L-tryptophan [cytoplasm] + H+ [extracellular] → H+ [cytoplasm] + L-tryptophan [extracellular]. antiport: H+ vs L-tryptophan [e]<=>[c], encoded by KLMA_10071.
- H+ [extracellular] + L-tryptophan [extracellular] → H+ [cytoplasm] + L-tryptophan [cytoplasm]. symport: H+, L-tryptophan [e]=>[c], encoded by KLMA_70384.
- L-tryptophan [cytoplasm] + H+ [extracellular] → H+ [cytoplasm] + L-tryptophan [extracellular]. antiport: H+ vs L-tryptophan [e]<=>[c], encoded by KLMA_80054.
- H+ [extracellular] + L-tryptophan [extracellular] → H+ [cytoplasm] + L-tryptophan [cytoplasm]. symport: H+, L-tryptophan [e]=>[c], encoded by KLMA_20681.
- L-tryptophan [cytoplasm] + H+ [extracellular] → H+ [cytoplasm] + L-tryptophan [extracellular]. antiport: H+ vs L-tryptophan [e]<=>[c], encoded by KLMA_80071.
- H+ [extracellular] + L-tryptophan [extracellular] → H+ [cytoplasm] + L-tryptophan [cytoplasm]. symport: H+, L-tryptophan [e]=>[c], encoded by KLMA_80006.
- L-tryptophan [cytoplasm] + H+ [extracellular] → H+ [cytoplasm] + L-tryptophan [extracellular]. antiport: H+ vs L-tryptophan [e]<=>[c], encoded by KLMA_10009.
- H+ [extracellular] + L-tryptophan [extracellular] → H+ [cytoplasm] + L-tryptophan [cytoplasm]. symport: H+, L-tryptophan [e]=>[c], encoded by KLMA_80007.
- H+ [extracellular] + L-tryptophan [extracellular] → H+ [cytoplasm] + L-tryptophan [cytoplasm]. symport: H+, L-tryptophan [e]=>[c], encoded by KLMA_60557.
- H+ [extracellular] + L-tryptophan [extracellular] → H+ [cytoplasm] + L-tryptophan [cytoplasm]. symport: H+, L-tryptophan [e]=>[c], encoded by KLMA_10102.
- H+ [extracellular] + L-tryptophan [extracellular] → H+ [cytoplasm] + L-tryptophan [cytoplasm]. symport: H+, L-tryptophan [e]=>[c], encoded by KLMA_70424.
- H+ [extracellular] + L-tryptophan [extracellular] → H+ [cytoplasm] + L-tryptophan [cytoplasm]. symport: H+, L-tryptophan [e]=>[c], encoded by KLMA_80233.
- H+ [extracellular] + L-tryptophan [extracellular] → H+ [cytoplasm] + L-tryptophan [cytoplasm]. symport: H+, L-tryptophan [e]=>[c], encoded by KLMA_70152.
- H+ [extracellular] + L-tryptophan [extracellular] → H+ [cytoplasm] + L-tryptophan [cytoplasm]. symport: H+, L-tryptophan [e]=>[c], encoded by KLMA_80122.
- H+ [extracellular] + L-tryptophan [extracellular] → H+ [cytoplasm] + L-tryptophan [cytoplasm]. symport: H+, L-tryptophan [e]=>[c], encoded by KLMA_40123.
- H+ [cytoplasm] + L-tryptophan [extracellular] → L-tryptophan [cytoplasm] + H+ [extracellular]. antiport: H+ vs L-tryptophan [e]<=>[c], encoded by KLMA_30001.
- H+ [cytoplasm] + L-tryptophan [extracellular] → L-tryptophan [cytoplasm] + H+ [extracellular]. antiport: H+ vs L-tryptophan [e]<=>[c], encoded by KLMA_50001.
- H+ [cytoplasm] + L-tryptophan [extracellular] → L-tryptophan [cytoplasm] + H+ [extracellular]. antiport: H+ vs L-tryptophan [e]<=>[c], encoded by KLMA_60558.
- H+ [cytoplasm] + L-tryptophan [extracellular] → L-tryptophan [cytoplasm] + H+ [extracellular]. antiport: H+ vs L-tryptophan [e]<=>[c], encoded by KLMA_70001.
- H+ [cytoplasm] + L-tryptophan [extracellular] → L-tryptophan [cytoplasm] + H+ [extracellular]. antiport: H+ vs L-tryptophan [e]<=>[c], encoded by KLMA_20366.
- H+ [cytoplasm] + L-tryptophan [extracellular] → L-tryptophan [cytoplasm] + H+ [extracellular]. antiport: H+ vs L-tryptophan [e]<=>[c], encoded by KLMA_30073.
- H+ [cytoplasm] + L-tryptophan [extracellular] → L-tryptophan [cytoplasm] + H+ [extracellular]. antiport: H+ vs L-tryptophan [e]<=>[c], encoded by KLMA_80416.
- H+ [cytoplasm] + L-tryptophan [extracellular] → L-tryptophan [cytoplasm] + H+ [extracellular]. antiport: H+ vs L-tryptophan [e]<=>[c], encoded by KLMA_50233.
- H+ [cytoplasm] + L-tryptophan [extracellular] → L-tryptophan [cytoplasm] + H+ [extracellular]. antiport: H+ vs L-tryptophan [e]<=>[c], encoded by KLMA_50232.
- H+ [cytoplasm] + L-tryptophan [extracellular] → L-tryptophan [cytoplasm] + H+ [extracellular]. antiport: H+ vs L-tryptophan [e]<=>[c], encoded by KLMA_10532.
- H+ [cytoplasm] + L-tryptophan [extracellular] → L-tryptophan [cytoplasm] + H+ [extracellular]. antiport: H+ vs L-tryptophan [e]<=>[c], encoded by KLMA_80174.
- H+ [cytoplasm] + L-tryptophan [extracellular] → L-tryptophan [cytoplasm] + H+ [extracellular]. antiport: H+ vs L-tryptophan [e]<=>[c], encoded by KLMA_40096.
- H+ [cytoplasm] + L-tryptophan [extracellular] → L-tryptophan [cytoplasm] + H+ [extracellular]. antiport: H+ vs L-tryptophan [e]<=>[c], encoded by KLMA_20544.
- H+ [cytoplasm] + L-tryptophan [extracellular] → L-tryptophan [cytoplasm] + H+ [extracellular]. antiport: H+ vs L-tryptophan [e]<=>[c], encoded by KLMA_20151.
- H+ [cytoplasm] + L-tryptophan [extracellular] → L-tryptophan [cytoplasm] + H+ [extracellular]. antiport: H+ vs L-tryptophan [e]<=>[c], encoded by KLMA_40084.
- H+ [cytoplasm] + L-tryptophan [extracellular] → L-tryptophan [cytoplasm] + H+ [extracellular]. antiport: H+ vs L-tryptophan [e]<=>[c], encoded by KLMA_50139.
- H+ [cytoplasm] + L-tryptophan [extracellular] → L-tryptophan [cytoplasm] + H+ [extracellular]. antiport: H+ vs L-tryptophan [e]<=>[c], encoded by KLMA_40123.
- H+ [cytoplasm] + L-tryptophan [extracellular] → L-tryptophan [cytoplasm] + H+ [extracellular]. antiport: H+ vs L-tryptophan [e]<=>[c], encoded by KLMA_60074.
- H+ [cytoplasm] + L-tryptophan [extracellular] → L-tryptophan [cytoplasm] + H+ [extracellular]. antiport: H+ vs L-tryptophan [e]<=>[c], encoded by KLMA_10789.
- H+ [cytoplasm] + L-tryptophan [extracellular] → L-tryptophan [cytoplasm] + H+ [extracellular]. antiport: H+ vs L-tryptophan [e]<=>[c], encoded by KLMA_10394.
- H+ [cytoplasm] + L-tryptophan [extracellular] → L-tryptophan [cytoplasm] + H+ [extracellular]. antiport: H+ vs L-tryptophan [e]<=>[c], encoded by KLMA_10071.
- H+ [cytoplasm] + L-tryptophan [extracellular] → L-tryptophan [cytoplasm] + H+ [extracellular]. antiport: H+ vs L-tryptophan [e]<=>[c], encoded by KLMA_80054.
- H+ [cytoplasm] + L-tryptophan [extracellular] → L-tryptophan [cytoplasm] + H+ [extracellular]. antiport: H+ vs L-tryptophan [e]<=>[c], encoded by KLMA_80071.
- H+ [cytoplasm] + L-tryptophan [extracellular] → L-tryptophan [cytoplasm] + H+ [extracellular]. antiport: H+ vs L-tryptophan [e]<=>[c], encoded by KLMA_10009.
- ATP [cytoplasm] + H2O [cytoplasm] + L-tyrosine [cytoplasm] → H+ [cytoplasm] + ADP [cytoplasm] + phosphate [cytoplasm] + L-tyrosine [extracellular]. active diffusion: L-tyrosine [c]=>[e], encoded by KLMA_20471.
- ATP [cytoplasm] + H2O [cytoplasm] + L-tyrosine [extracellular] → H+ [cytoplasm] + ADP [cytoplasm] + phosphate [cytoplasm] + L-tyrosine [cytoplasm]. active diffusion: L-tyrosine [e]=>[c], encoded by KLMA_10655.
- ATP [cytoplasm] + H2O [cytoplasm] + L-tyrosine [cytoplasm] → H+ [cytoplasm] + ADP [cytoplasm] + phosphate [cytoplasm] + L-tyrosine [extracellular]. active diffusion: L-tyrosine [c]=>[e], encoded by KLMA_10655.
- ATP [cytoplasm] + H2O [cytoplasm] + L-tyrosine [extracellular] → H+ [cytoplasm] + ADP [cytoplasm] + phosphate [cytoplasm] + L-tyrosine [cytoplasm]. active diffusion: L-tyrosine [e]=>[c], encoded by KLMA_40244.
- ATP [cytoplasm] + H2O [cytoplasm] + L-tyrosine [cytoplasm] → H+ [cytoplasm] + ADP [cytoplasm] + phosphate [cytoplasm] + L-tyrosine [extracellular]. active diffusion: L-tyrosine [c]=>[e], encoded by KLMA_40244.
- ATP [cytoplasm] + H2O [cytoplasm] + L-tyrosine [extracellular] → H+ [cytoplasm] + ADP [cytoplasm] + phosphate [cytoplasm] + L-tyrosine [cytoplasm]. active diffusion: L-tyrosine [e]=>[c], encoded by KLMA_40245.
- ATP [cytoplasm] + H2O [cytoplasm] + L-tyrosine [cytoplasm] → H+ [cytoplasm] + ADP [cytoplasm] + phosphate [cytoplasm] + L-tyrosine [extracellular]. active diffusion: L-tyrosine [c]=>[e], encoded by KLMA_40245.
- ATP [cytoplasm] + H2O [cytoplasm] + L-tyrosine [extracellular] → H+ [cytoplasm] + ADP [cytoplasm] + phosphate [cytoplasm] + L-tyrosine [cytoplasm]. active diffusion: L-tyrosine [e]=>[c], encoded by KLMA_10653.
- ATP [cytoplasm] + H2O [cytoplasm] + L-tyrosine [cytoplasm] → H+ [cytoplasm] + ADP [cytoplasm] + phosphate [cytoplasm] + L-tyrosine [extracellular]. active diffusion: L-tyrosine [c]=>[e], encoded by KLMA_10653.
- H+ [extracellular] + L-tyrosine [extracellular] → H+ [cytoplasm] + L-tyrosine [cytoplasm]. symport: H+, L-tyrosine [e]=>[c], encoded by KLMA_50040.
- H+ [extracellular] + L-tyrosine [cytoplasm] → H+ [cytoplasm] + L-tyrosine [extracellular]. antiport: H+ vs L-tyrosine [e]<=>[c], encoded by KLMA_30001.
- H+ [extracellular] + L-tyrosine [extracellular] → H+ [cytoplasm] + L-tyrosine [cytoplasm]. symport: H+, L-tyrosine [e]=>[c], encoded by KLMA_10005.
- H+ [extracellular] + L-tyrosine [cytoplasm] → H+ [cytoplasm] + L-tyrosine [extracellular]. antiport: H+ vs L-tyrosine [e]<=>[c], encoded by KLMA_50001.
- H+ [extracellular] + L-tyrosine [extracellular] → H+ [cytoplasm] + L-tyrosine [cytoplasm]. symport: H+, L-tyrosine [e]=>[c], encoded by KLMA_20833.
- H+ [extracellular] + L-tyrosine [cytoplasm] → H+ [cytoplasm] + L-tyrosine [extracellular]. antiport: H+ vs L-tyrosine [e]<=>[c], encoded by KLMA_60558.
- H+ [extracellular] + L-tyrosine [extracellular] → H+ [cytoplasm] + L-tyrosine [cytoplasm]. symport: H+, L-tyrosine [e]=>[c], encoded by KLMA_50637.
- H+ [extracellular] + L-tyrosine [cytoplasm] → H+ [cytoplasm] + L-tyrosine [extracellular]. antiport: H+ vs L-tyrosine [e]<=>[c], encoded by KLMA_70001.
- H+ [extracellular] + L-tyrosine [extracellular] → H+ [cytoplasm] + L-tyrosine [cytoplasm]. symport: H+, L-tyrosine [e]=>[c], encoded by KLMA_10106.
- H+ [extracellular] + L-tyrosine [cytoplasm] → H+ [cytoplasm] + L-tyrosine [extracellular]. antiport: H+ vs L-tyrosine [e]<=>[c], encoded by KLMA_20366.
- H+ [extracellular] + L-tyrosine [extracellular] → H+ [cytoplasm] + L-tyrosine [cytoplasm]. symport: H+, L-tyrosine [e]=>[c], encoded by KLMA_60074.
- H+ [extracellular] + L-tyrosine [cytoplasm] → H+ [cytoplasm] + L-tyrosine [extracellular]. antiport: H+ vs L-tyrosine [e]<=>[c], encoded by KLMA_30073.
- H+ [extracellular] + L-tyrosine [extracellular] → H+ [cytoplasm] + L-tyrosine [cytoplasm]. symport: H+, L-tyrosine [e]=>[c], encoded by KLMA_10394.
- H+ [extracellular] + L-tyrosine [cytoplasm] → H+ [cytoplasm] + L-tyrosine [extracellular]. antiport: H+ vs L-tyrosine [e]<=>[c], encoded by KLMA_80416.
- H+ [extracellular] + L-tyrosine [extracellular] → H+ [cytoplasm] + L-tyrosine [cytoplasm]. symport: H+, L-tyrosine [e]=>[c], encoded by KLMA_10071.
- H+ [extracellular] + L-tyrosine [cytoplasm] → H+ [cytoplasm] + L-tyrosine [extracellular]. antiport: H+ vs L-tyrosine [e]<=>[c], encoded by KLMA_50233.
- H+ [extracellular] + L-tyrosine [extracellular] → H+ [cytoplasm] + L-tyrosine [cytoplasm]. symport: H+, L-tyrosine [e]=>[c], encoded by KLMA_80054.
- H+ [extracellular] + L-tyrosine [cytoplasm] → H+ [cytoplasm] + L-tyrosine [extracellular]. antiport: H+ vs L-tyrosine [e]<=>[c], encoded by KLMA_50232.
- H+ [extracellular] + L-tyrosine [extracellular] → H+ [cytoplasm] + L-tyrosine [cytoplasm]. symport: H+, L-tyrosine [e]=>[c], encoded by KLMA_30509.
- H+ [extracellular] + L-tyrosine [cytoplasm] → H+ [cytoplasm] + L-tyrosine [extracellular]. antiport: H+ vs L-tyrosine [e]<=>[c], encoded by KLMA_10532.
- H+ [extracellular] + L-tyrosine [extracellular] → H+ [cytoplasm] + L-tyrosine [cytoplasm]. symport: H+, L-tyrosine [e]=>[c], encoded by KLMA_10107.
- H+ [extracellular] + L-tyrosine [cytoplasm] → H+ [cytoplasm] + L-tyrosine [extracellular]. antiport: H+ vs L-tyrosine [e]<=>[c], encoded by KLMA_80174.
- H+ [extracellular] + L-tyrosine [extracellular] → H+ [cytoplasm] + L-tyrosine [cytoplasm]. symport: H+, L-tyrosine [e]=>[c], encoded by KLMA_70214.
- H+ [extracellular] + L-tyrosine [cytoplasm] → H+ [cytoplasm] + L-tyrosine [extracellular]. antiport: H+ vs L-tyrosine [e]<=>[c], encoded by KLMA_40096.
- H+ [extracellular] + L-tyrosine [extracellular] → H+ [cytoplasm] + L-tyrosine [cytoplasm]. symport: H+, L-tyrosine [e]=>[c], encoded by KLMA_30073.
- H+ [extracellular] + L-tyrosine [cytoplasm] → H+ [cytoplasm] + L-tyrosine [extracellular]. antiport: H+ vs L-tyrosine [e]<=>[c], encoded by KLMA_20544.
- H+ [extracellular] + L-tyrosine [extracellular] → H+ [cytoplasm] + L-tyrosine [cytoplasm]. symport: H+, L-tyrosine [e]=>[c], encoded by KLMA_80416.
- H+ [extracellular] + L-tyrosine [cytoplasm] → H+ [cytoplasm] + L-tyrosine [extracellular]. antiport: H+ vs L-tyrosine [e]<=>[c], encoded by KLMA_20151.
- H+ [extracellular] + L-tyrosine [extracellular] → H+ [cytoplasm] + L-tyrosine [cytoplasm]. symport: H+, L-tyrosine [e]=>[c], encoded by KLMA_30017.
- H+ [extracellular] + L-tyrosine [cytoplasm] → H+ [cytoplasm] + L-tyrosine [extracellular]. antiport: H+ vs L-tyrosine [e]<=>[c], encoded by KLMA_40084.
- H+ [extracellular] + L-tyrosine [extracellular] → H+ [cytoplasm] + L-tyrosine [cytoplasm]. symport: H+, L-tyrosine [e]=>[c], encoded by KLMA_60221.
- H+ [extracellular] + L-tyrosine [cytoplasm] → H+ [cytoplasm] + L-tyrosine [extracellular]. antiport: H+ vs L-tyrosine [e]<=>[c], encoded by KLMA_50139.
- H+ [extracellular] + L-tyrosine [extracellular] → H+ [cytoplasm] + L-tyrosine [cytoplasm]. symport: H+, L-tyrosine [e]=>[c], encoded by KLMA_50232.
- H+ [extracellular] + L-tyrosine [cytoplasm] → H+ [cytoplasm] + L-tyrosine [extracellular]. antiport: H+ vs L-tyrosine [e]<=>[c], encoded by KLMA_40123.
- H+ [extracellular] + L-tyrosine [extracellular] → H+ [cytoplasm] + L-tyrosine [cytoplasm]. symport: H+, L-tyrosine [e]=>[c], encoded by KLMA_30352.
- H+ [extracellular] + L-tyrosine [cytoplasm] → H+ [cytoplasm] + L-tyrosine [extracellular]. antiport: H+ vs L-tyrosine [e]<=>[c], encoded by KLMA_60074.
- H+ [extracellular] + L-tyrosine [extracellular] → H+ [cytoplasm] + L-tyrosine [cytoplasm]. symport: H+, L-tyrosine [e]=>[c], encoded by KLMA_50507.
- H+ [extracellular] + L-tyrosine [cytoplasm] → H+ [cytoplasm] + L-tyrosine [extracellular]. antiport: H+ vs L-tyrosine [e]<=>[c], encoded by KLMA_10789.
- H+ [extracellular] + L-tyrosine [extracellular] → H+ [cytoplasm] + L-tyrosine [cytoplasm]. symport: H+, L-tyrosine [e]=>[c], encoded by KLMA_10532.
- H+ [extracellular] + L-tyrosine [cytoplasm] → H+ [cytoplasm] + L-tyrosine [extracellular]. antiport: H+ vs L-tyrosine [e]<=>[c], encoded by KLMA_10394.
- H+ [extracellular] + L-tyrosine [extracellular] → H+ [cytoplasm] + L-tyrosine [cytoplasm]. symport: H+, L-tyrosine [e]=>[c], encoded by KLMA_10386.
- H+ [extracellular] + L-tyrosine [cytoplasm] → H+ [cytoplasm] + L-tyrosine [extracellular]. antiport: H+ vs L-tyrosine [e]<=>[c], encoded by KLMA_10071.
- H+ [extracellular] + L-tyrosine [extracellular] → H+ [cytoplasm] + L-tyrosine [cytoplasm]. symport: H+, L-tyrosine [e]=>[c], encoded by KLMA_70384.
- H+ [extracellular] + L-tyrosine [cytoplasm] → H+ [cytoplasm] + L-tyrosine [extracellular]. antiport: H+ vs L-tyrosine [e]<=>[c], encoded by KLMA_80054.
- H+ [extracellular] + L-tyrosine [extracellular] → H+ [cytoplasm] + L-tyrosine [cytoplasm]. symport: H+, L-tyrosine [e]=>[c], encoded by KLMA_20681.
- H+ [extracellular] + L-tyrosine [cytoplasm] → H+ [cytoplasm] + L-tyrosine [extracellular]. antiport: H+ vs L-tyrosine [e]<=>[c], encoded by KLMA_80071.
- H+ [extracellular] + L-tyrosine [extracellular] → H+ [cytoplasm] + L-tyrosine [cytoplasm]. symport: H+, L-tyrosine [e]=>[c], encoded by KLMA_80006.
- H+ [extracellular] + L-tyrosine [cytoplasm] → H+ [cytoplasm] + L-tyrosine [extracellular]. antiport: H+ vs L-tyrosine [e]<=>[c], encoded by KLMA_10009.
- H+ [extracellular] + L-tyrosine [extracellular] → H+ [cytoplasm] + L-tyrosine [cytoplasm]. symport: H+, L-tyrosine [e]=>[c], encoded by KLMA_80007.
- L-tyrosine [cytoplasm] → L-tyrosine [extracellular]. diffusion: L-tyrosine [e]<=>[c], encoded by KLMA_30276.
- H+ [extracellular] + L-tyrosine [extracellular] → H+ [cytoplasm] + L-tyrosine [cytoplasm]. symport: H+, L-tyrosine [e]=>[c], encoded by KLMA_60557.
- L-tyrosine [cytoplasm] → L-tyrosine [extracellular]. diffusion: L-tyrosine [e]<=>[c], encoded by KLMA_20151.
- H+ [extracellular] + L-tyrosine [extracellular] → H+ [cytoplasm] + L-tyrosine [cytoplasm]. symport: H+, L-tyrosine [e]=>[c], encoded by KLMA_10102.
- L-tyrosine [cytoplasm] → L-tyrosine [extracellular]. diffusion: L-tyrosine [e]<=>[c], encoded by KLMA_40084.
- H+ [extracellular] + L-tyrosine [extracellular] → H+ [cytoplasm] + L-tyrosine [cytoplasm]. symport: H+, L-tyrosine [e]=>[c], encoded by KLMA_70424.
- L-tyrosine [cytoplasm] → L-tyrosine [extracellular]. diffusion: L-tyrosine [e]<=>[c], encoded by KLMA_50139.
- H+ [extracellular] + L-tyrosine [extracellular] → H+ [cytoplasm] + L-tyrosine [cytoplasm]. symport: H+, L-tyrosine [e]=>[c], encoded by KLMA_80233.
- L-tyrosine [cytoplasm] → L-tyrosine [extracellular]. diffusion: L-tyrosine [e]<=>[c], encoded by KLMA_10519.
- H+ [extracellular] + L-tyrosine [extracellular] → H+ [cytoplasm] + L-tyrosine [cytoplasm]. symport: H+, L-tyrosine [e]=>[c], encoded by KLMA_70152.
- L-tyrosine [cytoplasm] → L-tyrosine [extracellular]. diffusion: L-tyrosine [e]<=>[c], encoded by KLMA_10008.
- H+ [extracellular] + L-tyrosine [extracellular] → H+ [cytoplasm] + L-tyrosine [cytoplasm]. symport: H+, L-tyrosine [e]=>[c], encoded by KLMA_80122.
- L-tyrosine [cytoplasm] → L-tyrosine [extracellular]. diffusion: L-tyrosine [e]<=>[c], encoded by KLMA_10010.
- H+ [extracellular] + L-tyrosine [extracellular] → H+ [cytoplasm] + L-tyrosine [cytoplasm]. symport: H+, L-tyrosine [e]=>[c], encoded by KLMA_40123.
- L-tyrosine [cytoplasm] → L-tyrosine [extracellular]. diffusion: L-tyrosine [e]<=>[c], encoded by KLMA_40087.
- H+ [cytoplasm] + L-tyrosine [extracellular] → H+ [extracellular] + L-tyrosine [cytoplasm]. antiport: H+ vs L-tyrosine [e]<=>[c], encoded by KLMA_30001.
- L-tyrosine [cytoplasm] → L-tyrosine [extracellular]. diffusion: L-tyrosine [e]<=>[c], encoded by KLMA_40627.
- H+ [cytoplasm] + L-tyrosine [extracellular] → H+ [extracellular] + L-tyrosine [cytoplasm]. antiport: H+ vs L-tyrosine [e]<=>[c], encoded by KLMA_50001.
- L-tyrosine [cytoplasm] → L-tyrosine [extracellular]. diffusion: L-tyrosine [e]<=>[c], encoded by KLMA_30001.
- H+ [cytoplasm] + L-tyrosine [extracellular] → H+ [extracellular] + L-tyrosine [cytoplasm]. antiport: H+ vs L-tyrosine [e]<=>[c], encoded by KLMA_60558.
- L-tyrosine [cytoplasm] → L-tyrosine [extracellular]. diffusion: L-tyrosine [e]<=>[c], encoded by KLMA_50001.
- H+ [cytoplasm] + L-tyrosine [extracellular] → H+ [extracellular] + L-tyrosine [cytoplasm]. antiport: H+ vs L-tyrosine [e]<=>[c], encoded by KLMA_70001.
- L-tyrosine [cytoplasm] → L-tyrosine [extracellular]. diffusion: L-tyrosine [e]<=>[c], encoded by KLMA_60558.
- H+ [cytoplasm] + L-tyrosine [extracellular] → H+ [extracellular] + L-tyrosine [cytoplasm]. antiport: H+ vs L-tyrosine [e]<=>[c], encoded by KLMA_20366.
- L-tyrosine [cytoplasm] → L-tyrosine [extracellular]. diffusion: L-tyrosine [e]<=>[c], encoded by KLMA_70001.
- H+ [cytoplasm] + L-tyrosine [extracellular] → H+ [extracellular] + L-tyrosine [cytoplasm]. antiport: H+ vs L-tyrosine [e]<=>[c], encoded by KLMA_30073.
- H+ [cytoplasm] + L-tyrosine [extracellular] → H+ [extracellular] + L-tyrosine [cytoplasm]. antiport: H+ vs L-tyrosine [e]<=>[c], encoded by KLMA_80416.
- H+ [cytoplasm] + L-tyrosine [extracellular] → H+ [extracellular] + L-tyrosine [cytoplasm]. antiport: H+ vs L-tyrosine [e]<=>[c], encoded by KLMA_50233.
- H+ [cytoplasm] + L-tyrosine [extracellular] → H+ [extracellular] + L-tyrosine [cytoplasm]. antiport: H+ vs L-tyrosine [e]<=>[c], encoded by KLMA_50232.
- H+ [cytoplasm] + L-tyrosine [extracellular] → H+ [extracellular] + L-tyrosine [cytoplasm]. antiport: H+ vs L-tyrosine [e]<=>[c], encoded by KLMA_10532.
- H+ [cytoplasm] + L-tyrosine [extracellular] → H+ [extracellular] + L-tyrosine [cytoplasm]. antiport: H+ vs L-tyrosine [e]<=>[c], encoded by KLMA_80174.
- H+ [cytoplasm] + L-tyrosine [extracellular] → H+ [extracellular] + L-tyrosine [cytoplasm]. antiport: H+ vs L-tyrosine [e]<=>[c], encoded by KLMA_40096.
- H+ [cytoplasm] + L-tyrosine [extracellular] → H+ [extracellular] + L-tyrosine [cytoplasm]. antiport: H+ vs L-tyrosine [e]<=>[c], encoded by KLMA_20544.
- H+ [cytoplasm] + L-tyrosine [extracellular] → H+ [extracellular] + L-tyrosine [cytoplasm]. antiport: H+ vs L-tyrosine [e]<=>[c], encoded by KLMA_20151.
- H+ [cytoplasm] + L-tyrosine [extracellular] → H+ [extracellular] + L-tyrosine [cytoplasm]. antiport: H+ vs L-tyrosine [e]<=>[c], encoded by KLMA_40084.
- H+ [cytoplasm] + L-tyrosine [extracellular] → H+ [extracellular] + L-tyrosine [cytoplasm]. antiport: H+ vs L-tyrosine [e]<=>[c], encoded by KLMA_50139.
- H+ [cytoplasm] + L-tyrosine [extracellular] → H+ [extracellular] + L-tyrosine [cytoplasm]. antiport: H+ vs L-tyrosine [e]<=>[c], encoded by KLMA_40123.
- H+ [cytoplasm] + L-tyrosine [extracellular] → H+ [extracellular] + L-tyrosine [cytoplasm]. antiport: H+ vs L-tyrosine [e]<=>[c], encoded by KLMA_60074.
- H+ [cytoplasm] + L-tyrosine [extracellular] → H+ [extracellular] + L-tyrosine [cytoplasm]. antiport: H+ vs L-tyrosine [e]<=>[c], encoded by KLMA_10789.
- H+ [cytoplasm] + L-tyrosine [extracellular] → H+ [extracellular] + L-tyrosine [cytoplasm]. antiport: H+ vs L-tyrosine [e]<=>[c], encoded by KLMA_10394.
- H+ [cytoplasm] + L-tyrosine [extracellular] → H+ [extracellular] + L-tyrosine [cytoplasm]. antiport: H+ vs L-tyrosine [e]<=>[c], encoded by KLMA_10071.
- H+ [cytoplasm] + L-tyrosine [extracellular] → H+ [extracellular] + L-tyrosine [cytoplasm]. antiport: H+ vs L-tyrosine [e]<=>[c], encoded by KLMA_80054.
- H+ [cytoplasm] + L-tyrosine [extracellular] → H+ [extracellular] + L-tyrosine [cytoplasm]. antiport: H+ vs L-tyrosine [e]<=>[c], encoded by KLMA_80071.
- H+ [cytoplasm] + L-tyrosine [extracellular] → H+ [extracellular] + L-tyrosine [cytoplasm]. antiport: H+ vs L-tyrosine [e]<=>[c], encoded by KLMA_10009.
- L-tyrosine [extracellular] → L-tyrosine [cytoplasm]. diffusion: L-tyrosine [e]<=>[c], encoded by KLMA_30276.
- L-tyrosine [extracellular] → L-tyrosine [cytoplasm]. diffusion: L-tyrosine [e]<=>[c], encoded by KLMA_20151.
- L-tyrosine [extracellular] → L-tyrosine [cytoplasm]. diffusion: L-tyrosine [e]<=>[c], encoded by KLMA_40084.
- L-tyrosine [extracellular] → L-tyrosine [cytoplasm]. diffusion: L-tyrosine [e]<=>[c], encoded by KLMA_50139.
- L-tyrosine [extracellular] → L-tyrosine [cytoplasm]. diffusion: L-tyrosine [e]<=>[c], encoded by KLMA_10519.
- L-tyrosine [extracellular] → L-tyrosine [cytoplasm]. diffusion: L-tyrosine [e]<=>[c], encoded by KLMA_10008.
- L-tyrosine [extracellular] → L-tyrosine [cytoplasm]. diffusion: L-tyrosine [e]<=>[c], encoded by KLMA_10010.
- L-tyrosine [extracellular] → L-tyrosine [cytoplasm]. diffusion: L-tyrosine [e]<=>[c], encoded by KLMA_40087.
- L-tyrosine [extracellular] → L-tyrosine [cytoplasm]. diffusion: L-tyrosine [e]<=>[c], encoded by KLMA_40627.
- L-tyrosine [extracellular] → L-tyrosine [cytoplasm]. diffusion: L-tyrosine [e]<=>[c], encoded by KLMA_30001.
- L-tyrosine [extracellular] → L-tyrosine [cytoplasm]. diffusion: L-tyrosine [e]<=>[c], encoded by KLMA_50001.
- L-tyrosine [extracellular] → L-tyrosine [cytoplasm]. diffusion: L-tyrosine [e]<=>[c], encoded by KLMA_60558.
- L-tyrosine [extracellular] → L-tyrosine [cytoplasm]. diffusion: L-tyrosine [e]<=>[c], encoded by KLMA_70001.
- ATP [cytoplasm] + H2O [cytoplasm] + L-valine [cytoplasm] → H+ [cytoplasm] + ADP [cytoplasm] + phosphate [cytoplasm] + L-valine [extracellular]. active diffusion: L-valine [c]=>[e], encoded by KLMA_20471.
- ATP [cytoplasm] + H2O [cytoplasm] + L-valine [extracellular] → H+ [cytoplasm] + ADP [cytoplasm] + phosphate [cytoplasm] + L-valine [cytoplasm]. active diffusion: L-valine [e]=>[c], encoded by KLMA_10655.
- ATP [cytoplasm] + H2O [cytoplasm] + L-valine [cytoplasm] → H+ [cytoplasm] + ADP [cytoplasm] + phosphate [cytoplasm] + L-valine [extracellular]. active diffusion: L-valine [c]=>[e], encoded by KLMA_10655.
- ATP [cytoplasm] + H2O [cytoplasm] + L-valine [extracellular] → H+ [cytoplasm] + ADP [cytoplasm] + phosphate [cytoplasm] + L-valine [cytoplasm]. active diffusion: L-valine [e]=>[c], encoded by KLMA_40244.
- ATP [cytoplasm] + H2O [cytoplasm] + L-valine [cytoplasm] → H+ [cytoplasm] + ADP [cytoplasm] + phosphate [cytoplasm] + L-valine [extracellular]. active diffusion: L-valine [c]=>[e], encoded by KLMA_40244.
- ATP [cytoplasm] + H2O [cytoplasm] + L-valine [extracellular] → H+ [cytoplasm] + ADP [cytoplasm] + phosphate [cytoplasm] + L-valine [cytoplasm]. active diffusion: L-valine [e]=>[c], encoded by KLMA_40245.
- ATP [cytoplasm] + H2O [cytoplasm] + L-valine [cytoplasm] → H+ [cytoplasm] + ADP [cytoplasm] + phosphate [cytoplasm] + L-valine [extracellular]. active diffusion: L-valine [c]=>[e], encoded by KLMA_40245.
- ATP [cytoplasm] + H2O [cytoplasm] + L-valine [extracellular] → H+ [cytoplasm] + ADP [cytoplasm] + phosphate [cytoplasm] + L-valine [cytoplasm]. active diffusion: L-valine [e]=>[c], encoded by KLMA_10653.
- ATP [cytoplasm] + H2O [cytoplasm] + L-valine [cytoplasm] → H+ [cytoplasm] + ADP [cytoplasm] + phosphate [cytoplasm] + L-valine [extracellular]. active diffusion: L-valine [c]=>[e], encoded by KLMA_10653.
- H+ [extracellular] + L-valine [extracellular] → H+ [cytoplasm] + L-valine [cytoplasm]. symport: H+, L-valine [e]=>[c], encoded by KLMA_50040.
- L-valine [cytoplasm] + H+ [extracellular] → H+ [cytoplasm] + L-valine [extracellular]. antiport: H+ vs L-valine [e]<=>[c], encoded by KLMA_30001.
- H+ [extracellular] + L-valine [extracellular] → H+ [cytoplasm] + L-valine [cytoplasm]. symport: H+, L-valine [e]=>[c], encoded by KLMA_20833.
- L-valine [cytoplasm] + H+ [extracellular] → H+ [cytoplasm] + L-valine [extracellular]. antiport: H+ vs L-valine [e]<=>[c], encoded by KLMA_50001.
- H+ [extracellular] + L-valine [extracellular] → H+ [cytoplasm] + L-valine [cytoplasm]. symport: H+, L-valine [e]=>[c], encoded by KLMA_50637.
- L-valine [cytoplasm] + H+ [extracellular] → H+ [cytoplasm] + L-valine [extracellular]. antiport: H+ vs L-valine [e]<=>[c], encoded by KLMA_60558.
- H+ [extracellular] + L-valine [extracellular] → H+ [cytoplasm] + L-valine [cytoplasm]. symport: H+, L-valine [e]=>[c], encoded by KLMA_10106.
- L-valine [cytoplasm] + H+ [extracellular] → H+ [cytoplasm] + L-valine [extracellular]. antiport: H+ vs L-valine [e]<=>[c], encoded by KLMA_70001.
- H+ [extracellular] + L-valine [extracellular] → H+ [cytoplasm] + L-valine [cytoplasm]. symport: H+, L-valine [e]=>[c], encoded by KLMA_60074.
- L-valine [cytoplasm] + H+ [extracellular] → H+ [cytoplasm] + L-valine [extracellular]. antiport: H+ vs L-valine [e]<=>[c], encoded by KLMA_20366.
- H+ [extracellular] + L-valine [extracellular] → H+ [cytoplasm] + L-valine [cytoplasm]. symport: H+, L-valine [e]=>[c], encoded by KLMA_10394.
- L-valine [cytoplasm] + H+ [extracellular] → H+ [cytoplasm] + L-valine [extracellular]. antiport: H+ vs L-valine [e]<=>[c], encoded by KLMA_30073.
- H+ [extracellular] + L-valine [extracellular] → H+ [cytoplasm] + L-valine [cytoplasm]. symport: H+, L-valine [e]=>[c], encoded by KLMA_10071.
- L-valine [cytoplasm] + H+ [extracellular] → H+ [cytoplasm] + L-valine [extracellular]. antiport: H+ vs L-valine [e]<=>[c], encoded by KLMA_50233.
- H+ [extracellular] + L-valine [extracellular] → H+ [cytoplasm] + L-valine [cytoplasm]. symport: H+, L-valine [e]=>[c], encoded by KLMA_80054.
- L-valine [cytoplasm] + H+ [extracellular] → H+ [cytoplasm] + L-valine [extracellular]. antiport: H+ vs L-valine [e]<=>[c], encoded by KLMA_50232.
- H+ [extracellular] + L-valine [extracellular] → H+ [cytoplasm] + L-valine [cytoplasm]. symport: H+, L-valine [e]=>[c], encoded by KLMA_30509.
- L-valine [cytoplasm] + H+ [extracellular] → H+ [cytoplasm] + L-valine [extracellular]. antiport: H+ vs L-valine [e]<=>[c], encoded by KLMA_10532.
- H+ [extracellular] + L-valine [extracellular] → H+ [cytoplasm] + L-valine [cytoplasm]. symport: H+, L-valine [e]=>[c], encoded by KLMA_10107.
- L-valine [cytoplasm] + H+ [extracellular] → H+ [cytoplasm] + L-valine [extracellular]. antiport: H+ vs L-valine [e]<=>[c], encoded by KLMA_40096.
- H+ [extracellular] + L-valine [extracellular] → H+ [cytoplasm] + L-valine [cytoplasm]. symport: H+, L-valine [e]=>[c], encoded by KLMA_30073.
- L-valine [cytoplasm] + H+ [extracellular] → H+ [cytoplasm] + L-valine [extracellular]. antiport: H+ vs L-valine [e]<=>[c], encoded by KLMA_80174.
- H+ [extracellular] + L-valine [extracellular] → H+ [cytoplasm] + L-valine [cytoplasm]. symport: H+, L-valine [e]=>[c], encoded by KLMA_70214.
- L-valine [cytoplasm] + H+ [extracellular] → H+ [cytoplasm] + L-valine [extracellular]. antiport: H+ vs L-valine [e]<=>[c], encoded by KLMA_20544.
- H+ [extracellular] + L-valine [extracellular] → H+ [cytoplasm] + L-valine [cytoplasm]. symport: H+, L-valine [e]=>[c], encoded by KLMA_80416.
- L-valine [cytoplasm] + H+ [extracellular] → H+ [cytoplasm] + L-valine [extracellular]. antiport: H+ vs L-valine [e]<=>[c], encoded by KLMA_20151.
- H+ [extracellular] + L-valine [extracellular] → H+ [cytoplasm] + L-valine [cytoplasm]. symport: H+, L-valine [e]=>[c], encoded by KLMA_30017.
- L-valine [cytoplasm] + H+ [extracellular] → H+ [cytoplasm] + L-valine [extracellular]. antiport: H+ vs L-valine [e]<=>[c], encoded by KLMA_40084.
- H+ [extracellular] + L-valine [extracellular] → H+ [cytoplasm] + L-valine [cytoplasm]. symport: H+, L-valine [e]=>[c], encoded by KLMA_60221.
- L-valine [cytoplasm] + H+ [extracellular] → H+ [cytoplasm] + L-valine [extracellular]. antiport: H+ vs L-valine [e]<=>[c], encoded by KLMA_50139.
- H+ [extracellular] + L-valine [extracellular] → H+ [cytoplasm] + L-valine [cytoplasm]. symport: H+, L-valine [e]=>[c], encoded by KLMA_50232.
- L-valine [cytoplasm] + H+ [extracellular] → H+ [cytoplasm] + L-valine [extracellular]. antiport: H+ vs L-valine [e]<=>[c], encoded by KLMA_40123.
- H+ [extracellular] + L-valine [extracellular] → H+ [cytoplasm] + L-valine [cytoplasm]. symport: H+, L-valine [e]=>[c], encoded by KLMA_30352.
- L-valine [cytoplasm] + H+ [extracellular] → H+ [cytoplasm] + L-valine [extracellular]. antiport: H+ vs L-valine [e]<=>[c], encoded by KLMA_60074.
- H+ [extracellular] + L-valine [extracellular] → H+ [cytoplasm] + L-valine [cytoplasm]. symport: H+, L-valine [e]=>[c], encoded by KLMA_50507.
- L-valine [cytoplasm] + H+ [extracellular] → H+ [cytoplasm] + L-valine [extracellular]. antiport: H+ vs L-valine [e]<=>[c], encoded by KLMA_10789.
- H+ [extracellular] + L-valine [extracellular] → H+ [cytoplasm] + L-valine [cytoplasm]. symport: H+, L-valine [e]=>[c], encoded by KLMA_10532.
- L-valine [cytoplasm] + H+ [extracellular] → H+ [cytoplasm] + L-valine [extracellular]. antiport: H+ vs L-valine [e]<=>[c], encoded by KLMA_10394.
- H+ [extracellular] + L-valine [extracellular] → H+ [cytoplasm] + L-valine [cytoplasm]. symport: H+, L-valine [e]=>[c], encoded by KLMA_10386.
- L-valine [cytoplasm] + H+ [extracellular] → H+ [cytoplasm] + L-valine [extracellular]. antiport: H+ vs L-valine [e]<=>[c], encoded by KLMA_10071.
- H+ [extracellular] + L-valine [extracellular] → H+ [cytoplasm] + L-valine [cytoplasm]. symport: H+, L-valine [e]=>[c], encoded by KLMA_70384.
- L-valine [cytoplasm] + H+ [extracellular] → H+ [cytoplasm] + L-valine [extracellular]. antiport: H+ vs L-valine [e]<=>[c], encoded by KLMA_80054.
- H+ [extracellular] + L-valine [extracellular] → H+ [cytoplasm] + L-valine [cytoplasm]. symport: H+, L-valine [e]=>[c], encoded by KLMA_80006.
- L-valine [cytoplasm] + H+ [extracellular] → H+ [cytoplasm] + L-valine [extracellular]. antiport: H+ vs L-valine [e]<=>[c], encoded by KLMA_80071.
- H+ [extracellular] + L-valine [extracellular] → H+ [cytoplasm] + L-valine [cytoplasm]. symport: H+, L-valine [e]=>[c], encoded by KLMA_10102.
- L-valine [cytoplasm] + H+ [extracellular] → H+ [cytoplasm] + L-valine [extracellular]. antiport: H+ vs L-valine [e]<=>[c], encoded by KLMA_10009.
- H+ [extracellular] + L-valine [extracellular] → H+ [cytoplasm] + L-valine [cytoplasm]. symport: H+, L-valine [e]=>[c], encoded by KLMA_80007.
- L-valine [cytoplasm] → L-valine [extracellular]. diffusion: L-valine [e]<=>[c], encoded by KLMA_10311.
- H+ [extracellular] + L-valine [extracellular] → H+ [cytoplasm] + L-valine [cytoplasm]. symport: H+, L-valine [e]=>[c], encoded by KLMA_60557.
- H+ [extracellular] + L-valine [extracellular] → H+ [cytoplasm] + L-valine [cytoplasm]. symport: H+, L-valine [e]=>[c], encoded by KLMA_70424.
- H+ [extracellular] + L-valine [extracellular] → H+ [cytoplasm] + L-valine [cytoplasm]. symport: H+, L-valine [e]=>[c], encoded by KLMA_80233.
- H+ [extracellular] + L-valine [extracellular] → H+ [cytoplasm] + L-valine [cytoplasm]. symport: H+, L-valine [e]=>[c], encoded by KLMA_70152.
- H+ [extracellular] + L-valine [extracellular] → H+ [cytoplasm] + L-valine [cytoplasm]. symport: H+, L-valine [e]=>[c], encoded by KLMA_80122.
- H+ [extracellular] + L-valine [extracellular] → H+ [cytoplasm] + L-valine [cytoplasm]. symport: H+, L-valine [e]=>[c], encoded by KLMA_40123.
- H+ [extracellular] + L-valine [extracellular] → H+ [cytoplasm] + L-valine [cytoplasm]. symport: H+, L-valine [e]=>[c], encoded by KLMA_10005.
- H+ [cytoplasm] + L-valine [extracellular] → L-valine [cytoplasm] + H+ [extracellular]. antiport: H+ vs L-valine [e]<=>[c], encoded by KLMA_30001.
- H+ [cytoplasm] + L-valine [extracellular] → L-valine [cytoplasm] + H+ [extracellular]. antiport: H+ vs L-valine [e]<=>[c], encoded by KLMA_50001.
- H+ [cytoplasm] + L-valine [extracellular] → L-valine [cytoplasm] + H+ [extracellular]. antiport: H+ vs L-valine [e]<=>[c], encoded by KLMA_60558.
- H+ [cytoplasm] + L-valine [extracellular] → L-valine [cytoplasm] + H+ [extracellular]. antiport: H+ vs L-valine [e]<=>[c], encoded by KLMA_70001.
- H+ [cytoplasm] + L-valine [extracellular] → L-valine [cytoplasm] + H+ [extracellular]. antiport: H+ vs L-valine [e]<=>[c], encoded by KLMA_20366.
- H+ [cytoplasm] + L-valine [extracellular] → L-valine [cytoplasm] + H+ [extracellular]. antiport: H+ vs L-valine [e]<=>[c], encoded by KLMA_30073.
- H+ [cytoplasm] + L-valine [extracellular] → L-valine [cytoplasm] + H+ [extracellular]. antiport: H+ vs L-valine [e]<=>[c], encoded by KLMA_50233.
- H+ [cytoplasm] + L-valine [extracellular] → L-valine [cytoplasm] + H+ [extracellular]. antiport: H+ vs L-valine [e]<=>[c], encoded by KLMA_50232.
- H+ [cytoplasm] + L-valine [extracellular] → L-valine [cytoplasm] + H+ [extracellular]. antiport: H+ vs L-valine [e]<=>[c], encoded by KLMA_10532.
- H+ [cytoplasm] + L-valine [extracellular] → L-valine [cytoplasm] + H+ [extracellular]. antiport: H+ vs L-valine [e]<=>[c], encoded by KLMA_40096.
- H+ [cytoplasm] + L-valine [extracellular] → L-valine [cytoplasm] + H+ [extracellular]. antiport: H+ vs L-valine [e]<=>[c], encoded by KLMA_80174.
- H+ [cytoplasm] + L-valine [extracellular] → L-valine [cytoplasm] + H+ [extracellular]. antiport: H+ vs L-valine [e]<=>[c], encoded by KLMA_20544.
- H+ [cytoplasm] + L-valine [extracellular] → L-valine [cytoplasm] + H+ [extracellular]. antiport: H+ vs L-valine [e]<=>[c], encoded by KLMA_20151.
- H+ [cytoplasm] + L-valine [extracellular] → L-valine [cytoplasm] + H+ [extracellular]. antiport: H+ vs L-valine [e]<=>[c], encoded by KLMA_40084.
- H+ [cytoplasm] + L-valine [extracellular] → L-valine [cytoplasm] + H+ [extracellular]. antiport: H+ vs L-valine [e]<=>[c], encoded by KLMA_50139.